Taurine and hypotaurine metabolism in Actinomyces israelii
Subsystem of 1659.4 (emmamglass/Bacterial_Pathogens_GENRE_Database), a genome-scale metabolic model of Actinomyces israelii. It holds 3 reactions and 3 genes.
The model file names no subsystems; reactions are grouped by the subsystem or pathway that their identifiers have in BiGG, VMH, KEGG or MetaCyc, so a group may be only a fragment of its pathway.
Identifiers like hpaz:K756_11830 are KEGG genes, often of other species, which seem to stand in for this genome's matching genes.

1. (5-L-Glutamyl)-Peptide:Taurine 5-Glutamyltransferase (rxn06025_c), EC 2.3.2.2
   Taurine + (5-L-Glutamyl)-peptide ⇌ 5-Glutamyl-taurine + Peptide  (cytosol)
   Genes: hpaz:K756_11830

2. Acetate Kinase (Ec:2.7.2.1) (rxn34299_c), EC 2.7.2.15
   ATP + Acetate ⇌ Acetylphosphate + ADP  (cytosol)
   Genes: air:NCTC12972_01371

3. Acetyl-Coa:Phosphate Acetyltransferase (rxn34298_c), EC 2.3.1.8
   Phosphate + Acetyl-CoA ⇌ CoA + Acetylphosphate  (cytosol)
   Genes: air:NCTC12972_01370